Organism: Escherichia coli (strain SMS-3-5 / SECEC)
Category: Metabolite Pathway / Metabolic
Propagated by homology from SMP0641413

Description:
Phospholipids are membrane components in E. coli. The major phospholipids of E. coli are phosphatidylethanolamine, phosphatidylglycerol, and cardiolipin. All phospholipids contain sn-glycerol-3-phosphate esterified with fatty acids at the sn-1 and sn-2 positions. The reaction starts from a glycerone phosphate (dihydroxyacetone phosphate) produced in glycolysis. The glycerone phosphate is transformed into an sn-glycerol 3-phosphate (glycerol 3 phosphate) by NADPH-driven glycerol-3-phosphate dehydrogenase. sn-Glycerol 3-phosphate is transformed to a 1-acyl-sn-glycerol 3-phosphate (lysophosphatidic acid). This can be achieved by an sn-glycerol-3-phosphate acyltransferase that interacts either with a long-chain acyl-CoA or with an acyl-[acp]. The 1-acyl-sn-glycerol 3-phosphate is transformed into a 1,2-diacyl-sn-glycerol 3-phosphate (phosphatidic acid) through a 1-acylglycerol-3-phosphate O-acyltransferase. This compound is then converted into a CPD-diacylglycerol through a CTP phosphatidate cytididyltransferase. CPD-diacylglycerol can be transformed either into an L-1-phosphatidylserine or an L-1-phosphatidylglycerol-phosphate through a phosphatidylserine synthase or a phosphatidylglycerophosphate synthase, respectively. The L-1-phosphatidylserine transforms into L-1-phosphatidylethanolamine through a phosphatidylserine decarboxylase. On the other hand, L-1-phosphatidylglycerol-phosphate gets transformed into an L-1-phosphatidyl-glycerol through a phosphatidylglycerophosphatase. These 2 products combine to produce a cardiolipin and an ethanolamine. The L-1 phosphatidyl-glycerol can also interact with cardiolipin synthase resulting in a glycerol and a cardiolipin.

References:
PMID 18708504

Pathway: Cardiolipin Biosynthesis CL(16:0/16:0/14:0/18:1(9Z)) (SMP0669193)